Pathway: Phenylalanine, tyrosine and tryptophan biosynthesis - Escherichia coli clone D i2
KEGG pathway eld00400
Organism: Escherichia coli clone D i2 (Prokaryotes > Bacteria > Enterobacteria > Escherichia)
Projected from a reference pathway through KEGG orthologs, so not all of it need apply to this organism.
Class: Metabolism > Amino acid metabolism

[Shikimate pathway, phosphoenolpyruvate + erythrose-4P => chorismate (module M00022, complete in this genome)]
1) Phosphoenolpyruvate + D-Erythrose 4-phosphate => 2-Dehydro-3-deoxy-D-arabino-heptonate 7-phosphate. Phosphoenolpyruvate + D-Erythrose 4-phosphate + H2O <=> 2-Dehydro-3-deoxy-D-arabino-heptonate 7-phosphate + Orthophosphate (R01826, EC 2.5.1.54). Catalysed by 3-deoxy-7-phosphoheptulonate synthase: aroG (i02_0797), i02_1114, aroH (i02_1922), aroF (i02_2918).
2) 2-Dehydro-3-deoxy-D-arabino-heptonate 7-phosphate => 3-Dehydroquinate. 2-Dehydro-3-deoxy-D-arabino-heptonate 7-phosphate <=> 3-Dehydroquinate + Orthophosphate (R03083, EC 4.2.3.4). Catalysed by 3-dehydroquinate synthase: aroB (i02_3831).
3) 3-Dehydroquinate <=> 3-Dehydroshikimate. 3-Dehydroquinate <=> 3-Dehydroshikimate + H2O (R03084, EC 4.2.1.10). Catalysed by 3-dehydroquinate dehydratase I: aroD (i02_1910).
4) 3-Dehydroshikimate <=> Shikimate. Shikimate + NADP+ <=> 3-Dehydroshikimate + NADPH + H+ (R02413, EC 1.1.1.25, 1.1.1.282). Catalysed by shikimate dehydrogenase: aroE (i02_3724); quinate/shikimate dehydrogenase: aroE (i02_1909).
5) Shikimate => Shikimate 3-phosphate. ATP + Shikimate <=> ADP + Shikimate 3-phosphate (R02412, EC 2.7.1.71). Catalysed by shikimate kinase: aroL (i02_0477), aroK (i02_3832).
6) Shikimate 3-phosphate <=> 5-O-(1-Carboxyvinyl)-3-phosphoshikimate. Phosphoenolpyruvate + Shikimate 3-phosphate <=> Orthophosphate + 5-O-(1-Carboxyvinyl)-3-phosphoshikimate (R03460, EC 2.5.1.19). Catalysed by 3-phosphoshikimate 1-carboxyvinyltransferase: aroA (i02_0958).
7) 5-O-(1-Carboxyvinyl)-3-phosphoshikimate => Chorismate. 5-O-(1-Carboxyvinyl)-3-phosphoshikimate <=> Chorismate + Orthophosphate (R01714, EC 4.2.3.5). Catalysed by chorismate synthase: aroC (i02_2672).

[Tryptophan biosynthesis, chorismate => tryptophan (module M00023, complete in this genome)]
1) Chorismate => Anthranilate. Chorismate + Ammonia <=> Anthranilate + Pyruvate + H2O (R00985, EC 4.1.3.27). Catalysed by anthranilate synthase component I: trpE (i02_1561); anthranilate synthase/phosphoribosyltransferase: trpD (i02_1560). Alternatively: Chorismate + L-Glutamine <=> Anthranilate + Pyruvate + L-Glutamate (R00986, EC 4.1.3.27). Catalysed by anthranilate synthase component I: trpE; anthranilate synthase/phosphoribosyltransferase: trpD.
2) Anthranilate <=> N-(5-Phospho-D-ribosyl)anthranilate. N-(5-Phospho-D-ribosyl)anthranilate + Diphosphate <=> Anthranilate + 5-Phospho-alpha-D-ribose 1-diphosphate (R01073, EC 2.4.2.18). Catalysed by anthranilate synthase/phosphoribosyltransferase: trpD.
3) N-(5-Phospho-D-ribosyl)anthranilate <=> 1-(2-Carboxyphenylamino)-1-deoxy-D-ribulose 5-phosphate (R03509, EC 5.3.1.24). Catalysed by indole-3-glycerol phosphate synthase / phosphoribosylanthranilate isomerase: trpC (i02_1559).
4) 1-(2-Carboxyphenylamino)-1-deoxy-D-ribulose 5-phosphate <=> Indoleglycerol phosphate. 1-(2-Carboxyphenylamino)-1-deoxy-D-ribulose 5-phosphate <=> Indoleglycerol phosphate + CO2 + H2O (R03508, EC 4.1.1.48). Catalysed by indole-3-glycerol phosphate synthase / phosphoribosylanthranilate isomerase: trpC.
5) Indoleglycerol phosphate <=> L-Tryptophan. L-Serine + Indoleglycerol phosphate <=> L-Tryptophan + D-Glyceraldehyde 3-phosphate + H2O (R02722, EC 4.2.1.20). Catalysed by tryptophan synthase alpha chain: trpA (i02_1557); tryptophan synthase beta chain: trpB (i02_1558).

[Phenylalanine biosynthesis, chorismate => phenylpyruvate => phenylalanine (module M00024, complete in this genome)]
1) Chorismate <=> Prephenate (R01715, EC 5.4.99.5). Catalysed by chorismate mutase / prephenate dehydratase: pheA (i02_2916); chorismate mutase / prephenate dehydrogenase: tyrA (i02_2917).
2) Prephenate => Phenylpyruvate. Prephenate <=> Phenylpyruvate + H2O + CO2 (R01373, EC 4.2.1.51). Catalysed by chorismate mutase / prephenate dehydratase: pheA.
3) Phenylpyruvate <=> L-Phenylalanine. L-Phenylalanine + 2-Oxoglutarate <=> Phenylpyruvate + L-Glutamate (R00694, EC 2.6.1.1, 2.6.1.57, 2.6.1.9). Catalysed by aspartate aminotransferase: aspC (i02_0979); histidinol-phosphate aminotransferase: hisC (i02_2348); aromatic-amino-acid transaminase: tyrB (i02_4616).

[Tyrosine biosynthesis, chorismate => HPP => tyrosine (module M00025, complete in this genome)]
1) Chorismate <=> Prephenate. Reaction R01715 (pheA, tyrA), as in step 1 of module M00024.
2) Prephenate <=> 3-(4-Hydroxyphenyl)pyruvate. Prephenate + NAD+ <=> 3-(4-Hydroxyphenyl)pyruvate + CO2 + NADH + H+ (R01728, EC 1.3.1.12). Catalysed by chorismate mutase / prephenate dehydrogenase: tyrA.
3) 3-(4-Hydroxyphenyl)pyruvate <=> L-Tyrosine. L-Tyrosine + 2-Oxoglutarate <=> 3-(4-Hydroxyphenyl)pyruvate + L-Glutamate (R00734, EC 2.6.1.1, 2.6.1.57, 2.6.1.9). Catalysed by aspartate aminotransferase: aspC; histidinol-phosphate aminotransferase: hisC; aromatic-amino-acid transaminase: tyrB.

[Further reactions]
Prephenate => L-Arogenate. Oxaloacetate + L-Arogenate <=> L-Aspartate + Prephenate (R01731, EC 2.6.1.57). Catalysed by aromatic-amino-acid transaminase: tyrB.
L-Arogenate => L-Phenylalanine. L-Arogenate <=> L-Phenylalanine + H2O + CO2 (R00691, EC 4.2.1.51). Catalysed by chorismate mutase / prephenate dehydratase: pheA.
Shikimate <=> 3-Dehydroshikimate. Shikimate + NAD+ <=> 3-Dehydroshikimate + NADH + H+ (R06847, EC 1.1.1.282). Catalysed by quinate/shikimate dehydrogenase: aroE.
Indoleglycerol phosphate <=> Indole. Indoleglycerol phosphate <=> Indole + D-Glyceraldehyde 3-phosphate (R02340, EC 4.2.1.20). Catalysed by tryptophan synthase alpha chain: trpA; tryptophan synthase beta chain: trpB.
Indole => L-Tryptophan. L-Serine + Indole <=> L-Tryptophan + H2O (R00674, EC 4.2.1.20). Catalysed by tryptophan synthase alpha chain: trpA; tryptophan synthase beta chain: trpB.
Quinate <=> 3-Dehydroquinate. Quinate + NAD+ <=> 3-Dehydroquinate + NADH + H+ (R01872, EC 1.1.1.282). Catalysed by quinate/shikimate dehydrogenase: aroE.
Quinate <=> 3-Dehydroquinate. Quinate + NADP+ <=> 3-Dehydroquinate + NADPH + H+ (R06846, EC 1.1.1.282). Catalysed by quinate/shikimate dehydrogenase: aroE.

[Modules complete in this genome]
Shikimate pathway, phosphoenolpyruvate + erythrose-4P => chorismate (M00022)
Tryptophan biosynthesis, chorismate => tryptophan (M00023)
Phenylalanine biosynthesis, chorismate => phenylpyruvate => phenylalanine (M00024)
Tyrosine biosynthesis, chorismate => HPP => tyrosine (M00025)
